L-valine biosynthesis in an organism or community that the file does not name
Subsystem of GCA_010669225.1 (dienerlab/2026_strain_course), a genome-scale metabolic model of an organism or community that the file does not name. It holds 21 reactions and 4 genes.

1. L-Leucine:2-oxoglutarate aminotransferase, EC 2.6.1.42
   2-Oxoglutarate + L-Leucine ⇌ L-Glutamate + 4MOP  (cytosol)
   Genes: CP048627_1_601

2. L-Valine:2-oxoglutarate aminotransferase, EC 2.6.1.42
   2-Oxoglutarate + L-Valine ⇌ L-Glutamate + 3-Methyl-2-oxobutanoate  (cytosol)
   Genes: CP048627_1_601

3. L-Isoleucine:2-oxoglutarate aminotransferase, EC 2.6.1.42
   2-Oxoglutarate + L-Isoleucine ⇌ L-Glutamate + 3MOP  (cytosol)
   Genes: CP048627_1_601

4. (R)-2,3-Dihydroxy-3-methylbutanoate:NADP+ oxidoreductase (isomerizing), EC 1.1.1.86
   NADP + (2R)-2,3-dihydroxy-3-methylbutanoate ⇌ H+ + NADPH + (2S)-2-hydroxy-2-methyl-3-oxobutanoate  (cytosol)
   Genes: CP048627_1_1787

5. (S)-2-Acetolactate pyruvate-lyase (carboxylating), EC 2.2.1.6
   TPP + (2S)-2-hydroxy-2-methyl-3-oxobutanoate ⇌ Pyruvate + 2-Hydroxyethyl-ThPP  (cytosol)
   Genes: CP048627_1_1788

6. pyruvate:pyruvate acetaldehydetransferase (decarboxylating), EC 2.2.1.6
   H+ + 2 Pyruvate → CO2 + ALCTT  (cytosol)
   Genes: CP048627_1_1788

7. 2-Acetolactate pyruvate-lyase (carboxylating), EC 2.2.1.6
   ALCTT + TPP ⇌ Pyruvate + 2-Hydroxyethyl-ThPP  (cytosol)
   Genes: CP048627_1_1788

8. pyruvate:thiamin diphosphate acetaldehydetransferase (decarboxylating), EC 2.2.1.6
   H+ + Pyruvate + TPP → CO2 + 2-Hydroxyethyl-ThPP  (cytosol)
   Genes: CP048627_1_1788

9. (S)-2-Aceto-2-hydroxybutanoate pyruvate-lyase (carboxylating), EC 2.2.1.6
   2-Hydroxyethyl-ThPP + 2-Oxobutyrate ⇌ TPP + 2-Aceto-2-hydroxybutanoate  (cytosol)
   Genes: CP048627_1_1788

10. (S)-2-Aceto-2-hydroxybutanoate:NADP+ oxidoreductase (isomerizing), EC 1.1.1.86
   2-Aceto-2-hydroxybutanoate ⇌ (R)-3-Hydroxy-3-methyl-2-oxopentanoate  (cytosol)
   Genes: CP048627_1_1787

11. (R)-2,3-Dihydroxy-3-methylpentanoate:NADP+ oxidoreductase (isomerizing), EC 1.1.1.86
   NADP + 2,3-Dihydroxy-3-methylvalerate ⇌ H+ + NADPH + (R)-3-Hydroxy-3-methyl-2-oxopentanoate  (cytosol)
   Genes: CP048627_1_1787

12. ketol-acid reductoisomerase (2-Acetolactate), EC 1.1.1.86
   H+ + NADPH + 2-Aceto-2-hydroxybutanoate ⇌ NADP + 2,3-Dihydroxy-3-methylvalerate  (cytosol)
   Genes: CP048627_1_1787

13. (R)-2,3-Dihydroxy-3-methylpentanoate hydro-lyase, EC 4.2.1.9
   2,3-Dihydroxy-3-methylvalerate → H2O + 3MOP  (cytosol)
   Genes: CP048627_1_2244

14. dihydroxy-acid dehydratase (2,3-dihydroxy-3-methylpentanoate), EC 4.2.1.9
   2,3-Dihydroxy-3-methylvalerate → H2O + (R)-2-Oxo-3-methylpentanoate  (cytosol)
   Genes: CP048627_1_2244

15. pyruvate:2-oxobutanoate acetaldehydetransferase (decarboxylating), EC 2.2.1.6
   H+ + Pyruvate + 2-Oxobutyrate → CO2 + 2-Aceto-2-hydroxybutanoate  (cytosol)
   Genes: CP048627_1_1788

16. pyruvate:pyruvate acetaldehydetransferase (decarboxylating), EC 2.2.1.6
   H+ + 2 Pyruvate → CO2 + (2S)-2-hydroxy-2-methyl-3-oxobutanoate  (cytosol)
   Genes: CP048627_1_1788

17. (S)-2-Acetolactate methylmutase, EC 1.1.1.86
   (2S)-2-hydroxy-2-methyl-3-oxobutanoate ⇌ 2-Oxo-3-hydroxyisovalerate  (cytosol)
   Genes: CP048627_1_1787

18. (R)-2,3-Dihydroxy-3-methylbutanoate:NADP+ oxidoreductase (isomerizing), EC 1.1.1.86
   NADP + 2,3-Dihydroxy-isovalerate ⇌ H+ + NADPH + 2-Oxo-3-hydroxyisovalerate  (cytosol)
   Genes: CP048627_1_1787

19. 2,3-Dihydroxy-3-methylbutanoate:NADP+ oxidoreductase (isomerizing), EC 1.1.1.86
   H+ + ALCTT + NADPH → NADP + 2,3-Dihydroxy-isovalerate  (cytosol)
   Genes: CP048627_1_1787

20. 2,3-Dihydroxy-3-methylbutanoate hydro-lyase, EC 4.2.1.9
   2,3-Dihydroxy-isovalerate → H2O + 3-Methyl-2-oxobutanoate  (cytosol)
   Genes: CP048627_1_2244

21. (R)-2,3-Dihydroxy-3-methylbutanoate hydro-lyase, EC 4.2.1.9
   (2R)-2,3-dihydroxy-3-methylbutanoate → H2O + 3-Methyl-2-oxobutanoate  (cytosol)
   Genes: CP048627_1_2244